# Cardiolipin Biosynthesis CL(a-13:0/i-20:0/i-13:0/i-24:0) (SMP0047977, PW048883)

Organism: Homo sapiens
Category: Disease

## Summary
Cardiolipin (CL) is an important component of the inner mitochondrial membrane where it constitutes about 20% of the total lipid composition. It is essential for the optimal function of numerous enzymes that are involved in mitochondrial energy metabolism. (Wikipedia) Cardiolipin biosynthesis occurs mainly in the mitochondria, but there also exists an alternative synthesis route for CDP-diacylglycerol that takes place in the endoplasmic reticulum. This second route may supplement this pathway. All membrane-localized enzymes are coloured dark green in the image. First, dihydroxyacetone phosphate (or glycerone phosphate) from glycolysis is used by the cytosolic enzyme glycerol-3-phosphate dehydrogenase [NAD(+)] to synthesize sn-glycerol 3-phosphate. Second, the mitochondrial outer membrane enzyme glycerol-3-phosphate acyltransferase esterifies an acyl-group to the sn-1 position of sn-glycerol 3-phosphate to form 1-acyl-sn-glycerol 3-phosphate (lysophosphatidic acid or LPA). Third, the enzyme 1-acyl-sn-glycerol-3-phosphate acyltransferase converts LPA into phosphatidic acid (PA or 1,2-diacyl-sn-glycerol 3-phosphate) by esterifying an acyl-group to the sn-2 position of the glycerol backbone. PA is then transferred to the inner mitochondrial membrane to continue cardiolipin synthesis. Fourth, magnesium-dependent phosphatidate cytidylyltransferase catalyzes the conversion of PA into CDP-diacylglycerol. Fifth, CDP-diacylglycerol--glycerol-3-phosphate 3-phosphatidyltransferase synthesizes phosphatidylglycerophosphate (PGP). Sixth, phosphatidylglycerophosphatase and protein-tyrosine phosphatase dephosphorylates PGP to form phosphatidylglycerol (PG). Last, cardiolipin synthase catalyzes the synthesis of cardiolipin by transferring a phosphatidyl group from a second CDP-diacylglycerol to PG. It requires a divalent metal cation cofactor. Newly synthesized cardiolipins undergo remodeling, a process carried out by the enzyme tafazzin. A mutated tafazzin gene disrupts this post-synthetic remodeling and causes Barth syndrome (BTHS), an X-linked human disease (PMID: 16973164). BTHS patients seem to lack acyl specificity and consequently, many potential cardiolipin species can exist (PMID: 16226238).

## Proteins
Phosphatidate cytidylyltransferase 2 (CDS2, O95674); Cardiolipin synthase (CRLS1, Q9UJA2); CDP-diacylglycerol--glycerol-3-phosphate 3-phosphatidyltransferase, mitochondrial (PGS1, Q32NB8); Glycerol-3-phosphate acyltransferase 1, mitochondrial (GPAM, Q9HCL2); Glycerol-3-phosphate dehydrogenase [NAD(+)], cytoplasmic (GPD1, P21695); Phosphatidylglycerophosphatase and protein-tyrosine phosphatase 1 (PTPMT1, Q8WUK0); 1-acyl-sn-glycerol-3-phosphate acyltransferase epsilon (AGPAT5, Q9NUQ2)

## Metabolites
Anteisotridecanoyl-CoA; CDP-DG(a-13:0/i-20:0); CDP-DG(i-13:0/i-24:0); CL(a-13:0/i-20:0/i-13:0/i-24:0); Coenzyme A; Cytidine monophosphate; Cytidine triphosphate; Dihydroxyacetone phosphate; Glycerol 3-phosphate; Hydrogen Ion; Isoeicosanoyl-CoA; LPA(a-13:0/0:0); NAD; NADH; PA(a-13:0/i-20:0); PG(a-13:0/i-20:0); PGP(a-13:0/i-20:0); Phosphate; Pyrophosphate; Water

## Steps
1. NADH + Dihydroxyacetone phosphate + Hydrogen Ion => NAD + Glycerol 3-phosphate; catalysed by Glycerol-3-phosphate dehydrogenase [NAD(+)], cytoplasmic (GPD1)
2. Anteisotridecanoyl-CoA + Glycerol 3-phosphate => Coenzyme A + LPA(a-13:0/0:0); catalysed by Glycerol-3-phosphate acyltransferase 1, mitochondrial (GPAM)
3. LPA(a-13:0/0:0) + Isoeicosanoyl-CoA => Coenzyme A + PA(a-13:0/i-20:0); catalysed by 1-acyl-sn-glycerol-3-phosphate acyltransferase epsilon (AGPAT5)
4. Cytidine triphosphate + PA(a-13:0/i-20:0) => CDP-DG(a-13:0/i-20:0) + Pyrophosphate; catalysed by Phosphatidate cytidylyltransferase 2 (CDS2); EC 2.7.7.41
5. CDP-DG(a-13:0/i-20:0) + Glycerol 3-phosphate => Cytidine monophosphate + PGP(a-13:0/i-20:0); catalysed by CDP-diacylglycerol--glycerol-3-phosphate 3-phosphatidyltransferase, mitochondrial (PGS1); EC 2.7.8.5
6. Water + PGP(a-13:0/i-20:0) => PG(a-13:0/i-20:0) + Phosphate; catalysed by Phosphatidylglycerophosphatase and protein-tyrosine phosphatase 1 (PTPMT1)
7. CDP-DG(i-13:0/i-24:0) + PG(a-13:0/i-20:0) => Cytidine monophosphate + CL(a-13:0/i-20:0/i-13:0/i-24:0); catalysed by Cardiolipin synthase (CRLS1)

## Linked pathways
Glycolysis via Dihydroxyacetone phosphate

## References
PMID 16678169, PMID 21173190, PMID 22409430, PMID 18238778, PMID 16460752, PMID 24549054, PMID 7772607, PMID 14702039, PMID 17974005